Propanoate metabolism in Lacticaseibacillus rhamnosus
Subsystem of Lactobacillus rhamnosus strain GR-1 (Tjmoutinho/Lactobacillus), a genome-scale metabolic model of Lacticaseibacillus rhamnosus. It holds 8 reactions and 11 genes.
The model file names no subsystems; reactions are grouped by the subsystem or pathway that their identifiers have in BiGG, VMH, KEGG or MetaCyc, so a group may be only a fragment of its pathway.

reaction | equation | compartment | EC | gene rule | PMID
rxn00678_c: (S)-2-Methyl-3-oxopropanoyl-CoA:pyruvate carboxyltransferase | Pyruvate + D-methylmalonyl-CoA <-> Oxaloacetate + Propionyl-CoA | cytosol | 2.1.3.1 | 47715_._331_._peg_._2634 | -
rxn00258_c: Malonyl-CoA:pyruvate carboxytransferase | Pyruvate + Malonyl-CoA <-> Acetyl-CoA + Oxaloacetate | cytosol | 2.1.3.1 | 47715_._331_._peg_._2634 | -
rxn04794_c: propanoyl-CoA:formate C-propanoyltransferase | CoA + 2-Oxobutyrate <-> Formate + Propionyl-CoA | cytosol | 2.3.1.-, 2.3.1.54 | 47715_._331_._peg_._2595 | -
rxn00670_c: propanoyl-CoA:phosphate propanoyltransferase | Phosphate + Propionyl-CoA <-> CoA + Propionyl phosphate | cytosol | 2.3.1.-, 2.3.1.222, 2.3.1.8 | 47715_._331_._peg_._2044 | -
rxn00985_c: ATP:propanoate phosphotransferase | ATP + Propionate <-> ADP + Propionyl phosphate | cytosol | 2.7.2.1, 2.7.2.15 | 47715_._331_._peg_._1038 or 47715_._331_._peg_._171 | -
rxn00532_c: 3-oxopropanoate:NADP+ oxidoreductase (CoA-malonylating) | NADP + CoA + 3-Oxopropanoate <-> NADPH + H+ + Malonyl-CoA | cytosol | 1.2.1.-, 1.2.1.18, 1.2.1.75 | 47715_._331_._peg_._248 | -
rxn01995_c: (S)-Methylmalonyl-CoA hydrolase | H2O + D-methylmalonyl-CoA <-> CoA + H+ + Methylmalonate | cytosol | 3.1.2.17 | 47715_._331_._peg_._1253 | -
rxn00741_c: 2-Hydroxybutyrate:NAD+ oxidoreductase | NAD + 2-Hydroxybutyrate <-> NADH + H+ + 2-Oxobutyrate | cytosol | 1.1.1.27 | 47715_._331_._peg_._1448 or 47715_._331_._peg_._2419 or 47715_._331_._peg_._2492 or 47715_._331_._peg_._2655 | -